One subsystem of Leptolyngbya_sp.O-77 (paromita98/RECONSTRUCTION-OF-GENOME-SCALE-METABOLIC-MODEL), a genome-scale metabolic model of an organism or community that the file does not name: 3 reactions and 2 genes.

- Isopentenyldiphosphate <-> DMAPP in the cytosol. Isopentenyl-diphosphate delta3-delta2-isomerase (EC 5.3.3.2), encoded by NZ_AP017367_1_1048203_1049228.
- 2 H+ + 2 NADPH + HMG-CoA -> 2 NADP + CoA + Mevalonic acid in the cytosol. (R)-Mevalonate:NADP+ oxidoreductase (CoA acylating) (EC 1.1.1.34), encoded by NZ_AP017367_1_4398980_4399909.
- Isopentenyl phosphate <-> DMAP in the cytosol. Isopentenyl phosphate isomerase (EC 5.3.3.2), encoded by NZ_AP017367_1_1048203_1049228.

Genes: NZ_AP017367_1_1048203_1049228, NZ_AP017367_1_4398980_4399909

Subsystem: isoprene biosynthesis II (engineered)